Lysine biosynthesis in Scheffersomyces stipitis
Subsystem of Pichia stipitis (ModelSEED/ModelSEEDDatabase), a genome-scale metabolic model of Scheffersomyces stipitis. It holds 10 reactions.

reaction | equation | compartment | EC | gene rule | PMID
r93: (1R,2S)-1-hydroxybutane-1,2,4-tricarboxylate:NAD+ oxidoreductase | NAD+ + Homoisocitrate ⇌ NADH + H+ + Oxaloglutarate | c | - | - | -
r94: (1R,2S)-1-hydroxybutane-1,2,4-tricarboxylate:NAD+ oxidoreductase | Oxaloglutarate ⇌ CO2 + 2-Oxoadipate | c | - | - | -
r531: L-2-aminoadipate:2-oxoglutarate aminotransferase | L-Glutamate + 2-Oxoadipate ⇌ 2-Oxoglutarate + L-2-Aminoadipate | c | - | - | -
r275: N6-(L-1,3-Dicarboxypropyl)-L-lysine:NAD+ oxidoreductase | H2O + NAD+ + N6-(L-1,3-Dicarboxypropyl)-L-lysine ⇌ NADH + H+ + 2-Oxoglutarate + L-Lysine | c | - | - | -
r167: L-2-Aminoadipate-6-semialdehyde:NAD+ 6-oxidoreductase | ATP + L-2-Aminoadipate → Diphosphate + L-2-Aminoadipate adenylate | c | - | - | -
r166: L-2-Aminoadipate-6-semialdehyde:NAD(P)+ 6-oxidoreductase | L-2-Aminoadipate adenylate + Holo-Lys2 → AMP + alpha-Aminoadipoyl-S-acyl enzyme | c | - | - | -
r168: L-2-Aminoadipate-6-semialdehyde:NAD(P)+ 6-oxidoreductase | NADH + H+ + alpha-Aminoadipoyl-S-acyl enzyme → NAD+ + Holo-Lys2 + L-2-Aminoadipate 6-semialdehyde | c | - | - | -
r257: N6-(L-1,3-Dicarboxypropyl)-L-lysine:NADP+ oxidoreductase | H+ + NADPH + L-Glutamate + L-2-Aminoadipate 6-semialdehyde ⇌ H2O + NADP+ + N6-(L-1,3-Dicarboxypropyl)-L-lysine | c | - | - | -
r919: 2-Hydroxybutane-1,2,4-tricarboxylate hydro-lyase | Homocitrate ⇌ H2O + Homo-cis-aconitate | m | - | - | -
r920: Homoisocitrate hydro-lyase | Homoisocitrate ⇌ H2O + Homo-cis-aconitate | m | - | - | -